SRR9222312.asm1 (Gibbons-Lab/2021_microbiome_course_data): Murein Recycling
Organism: an organism or community that the file does not name
15 reactions and 13 genes.
The model file names no subsystems; reactions are grouped by the subsystem or pathway that their identifiers have in BiGG, VMH, KEGG or MetaCyc, so a group may be only a fragment of its pathway.

reaction | equation | compartment | EC | gene rule | PMID
N-acetylglucosamine kinase | N-Acetyl-D-glucosamine + ATP => N-Acetyl-D-glucosamine 6-phosphate + ADP + H+ | cytosol | 2.7.1.59 | k141_21_123 or k141_27_110 | -
Murein D,D-endopeptidase (murein4px4px4p) (periplasm) | H2O + Three disacharide linked murein units (tetrapeptide crosslinked tetrapeptide (A2pm->D-ala) & tetrapeptide corsslinked tetrapeptide (A2pm->D-ala)) (middle of chain) => Three disacharide linked murein units (tetrapeptide crosslinked tetrapeptide (A2pm->D-ala), one uncrosslinked tetrapaptide) (middle of chain) | periplasm | - | - | -
Murein lytic transglycosylase (murein4px4p4p) (periplasm) | Three disacharide linked murein units (tetrapeptide crosslinked tetrapeptide (A2pm->D-ala), one uncrosslinked tetrapaptide) (middle of chain) => N-Acetyl-D-glucosamine(anhydrous)N-Acetylmuramyl-tetrapeptide + Two disacharide linked murein units, tetrapeptide corsslinked tetrapeptide (A2pm->D-ala) (middle of chain) | periplasm | - | k141_25_106 or k141_25_67 | -
N-Acetyl-D-glucosamine(anhydrous)N-Acetylmuramyl-tetrapeptide amidase (periplasm) | N-Acetyl-D-glucosamine(anhydrous)N-Acetylmuramyl-tetrapeptide + H2O => L-alanine-D-glutamate-meso-2,6-diaminoheptanedioate-D-alanine + N-Acetyl-D-glucosamine(anhydrous)N-Acetylmuramic acid | periplasm | - | k141_13_63 | -
Tetrapeptide (LalaDgluMdapDala) transport via ABC system (periplasm) | L-alanine-D-glutamate-meso-2,6-diaminoheptanedioate-D-alanine [periplasm] + ATP [cytosol] + H2O [cytosol] => L-alanine-D-glutamate-meso-2,6-diaminoheptanedioate-D-alanine [cytosol] + ADP [cytosol] + H+ [cytosol] + Phosphate [cytosol] | several | - | k141_25_59 or (k141_25_59 and k141_26_56) or (k141_26_53 and k141_26_54) or (k141_26_53 and k141_26_54 and k141_26_57) or (k141_26_53 and k141_26_54 and k141_28_16) | -
UDP-N-acetylmuramate:L-alanyl-gamma-D-glutamyl-meso-diaminopimelate-D-alanine ligase | L-alanine-D-glutamate-meso-2,6-diaminoheptanedioate-D-alanine + ATP + UDP-N-acetylmuramate => ADP + H+ + Phosphate + UDP-N-acetylmuramoyl-L-alanyl-D-gamma-glutamyl-meso-2,6-diaminopimelate-D-alanine | cytosol | - | k141_25_108 or k141_27_107 | -
UDP-N-acetylmuramoyl-L-alanyl-D-gamma-glutamyl-meso-2,6-diaminopimelate-D-alanine L,D-carboxypeptidase | H2O + UDP-N-acetylmuramoyl-L-alanyl-D-gamma-glutamyl-meso-2,6-diaminopimelate-D-alanine => D-Alanine + UDP-N-acetylmuramoyl-L-alanyl-D-gamma-glutamyl-meso-2,6-diaminopimelate | cytosol | - | - | -
Murein D,D-endopeptidase (murein4px4p) (periplasm) | H2O + Two disacharide linked murein units, tetrapeptide corsslinked tetrapeptide (A2pm->D-ala) (middle of chain) => Two linked disacharide tetrapeptide murein units (uncrosslinked, middle of chain) | periplasm | - | - | -
Murein lytic transglycosylase (murein4p4p) (periplasm) | Two linked disacharide tetrapeptide murein units (uncrosslinked, middle of chain) => 2 N-Acetyl-D-glucosamine(anhydrous)N-Acetylmuramyl-tetrapeptide | periplasm | - | k141_25_106 or k141_25_67 | -
Murein L,D-endopeptidase (murein5px3p) (periplasm) | H2O + Two disacharide linked murein units, pentapeptide corsslinked tripeptide (A2pm->A2pm) (middle of chain) => Two linked disacharide pentapeptide and tripeptide murein units (uncrosslinked, middle of chain) | periplasm | - | - | -
Murein lytic transglycosylase (murein4p3p) (periplasm) | Two linked disacharide tetrapeptide and tripeptide murein units (uncrosslinked, middle of chain) => N-Acetyl-D-glucosamine(anhydrous)N-Acetylmuramyl-tripeptide + N-Acetyl-D-glucosamine(anhydrous)N-Acetylmuramyl-tetrapeptide | periplasm | - | k141_25_106 or k141_25_67 | -
N-Acetyl-D-glucosamine(anhydrous)N-Acetylmuramyl-tripeptide amidase (periplasm) | N-Acetyl-D-glucosamine(anhydrous)N-Acetylmuramyl-tripeptide + H2O => L-alanine-D-glutamate-meso-2,6-diaminoheptanedioate + N-Acetyl-D-glucosamine(anhydrous)N-Acetylmuramic acid | periplasm | - | k141_13_63 | -
Tripeptide (LalaDgluMdap) transport via ABC system (periplasm) | L-alanine-D-glutamate-meso-2,6-diaminoheptanedioate [periplasm] + ATP [cytosol] + H2O [cytosol] => L-alanine-D-glutamate-meso-2,6-diaminoheptanedioate [cytosol] + ADP [cytosol] + H+ [cytosol] + Phosphate [cytosol] | several | - | k141_25_59 or (k141_25_59 and k141_26_56) or (k141_26_53 and k141_26_54) or (k141_26_53 and k141_26_54 and k141_28_16) | -
UDP-N-acetylmuramate:L-alanyl-gamma-D-glutamyl-meso-diaminopimelate ligase | L-alanine-D-glutamate-meso-2,6-diaminoheptanedioate + ATP + UDP-N-acetylmuramate => ADP + H+ + Phosphate + UDP-N-acetylmuramoyl-L-alanyl-D-gamma-glutamyl-meso-2,6-diaminopimelate | cytosol | - | k141_25_108 or k141_27_107 | -
Murein lytic transglycosylase (murein3p3p) (periplasm) | Two linked disacharide tripeptide murein units (uncrosslinked, middle of chain) => 2 N-Acetyl-D-glucosamine(anhydrous)N-Acetylmuramyl-tripeptide | periplasm | - | k141_25_106 or k141_25_67 | -